One subsystem of Lactobacillus salivarius strain CCuG47825 (Tjmoutinho/Lactobacillus), a genome-scale metabolic model of Ligilactobacillus salivarius: 8 reactions and 4 genes.
The model file names no subsystems; reactions are grouped by the subsystem or pathway that their identifiers have in BiGG, VMH, KEGG or MetaCyc, so a group may be only a fragment of its pathway.

- H2O + Taurochenodeoxycholate <=> Taurine + Chenodiol in the cytosol. chenodeoxycholoyltaurine amidohydrolase (EC 3.5.1.24, 3.5.1.74), encoded by 1624__SBML_DOT>SBML_DOT__peg_._1969 or 1624__SBML_DOT>SBML_DOT__peg_._929.
- H2O + Taurocholate <=> Taurine + Cholate in the cytosol. Taurocholate amidohydrolase (EC 3.5.1.24), encoded by 1624__SBML_DOT>SBML_DOT__peg_._1969 or 1624__SBML_DOT>SBML_DOT__peg_._929.
- H2O + Glycocholate <=> Glycine + Cholate in the cytosol. Glycocholate amidohydrolase (EC 3.5.1.24), encoded by 1624__SBML_DOT>SBML_DOT__peg_._1969 or 1624__SBML_DOT>SBML_DOT__peg_._929.
- H2O + Glycochenodeoxycholate <=> Glycine + Chenodiol in the cytosol. Glycochenodeoxycholate amidohydrolase (EC 3.5.1.24), encoded by 1624__SBML_DOT>SBML_DOT__peg_._1969 or 1624__SBML_DOT>SBML_DOT__peg_._929.
- Propionyl-CoA + Choloyl-CoA <=> CoA + 3alpha,7alpha,12alpha-Trihydroxy-5beta-24-oxocholestanoyl-CoA in the cytosol. 3alpha,7alpha,12alpha-trihydroxy-5beta-cholanoyl-CoA:propanoyl-CoA C-acyltransferase (EC 2.3.1.176), encoded by 1624__SBML_DOT>SBML_DOT__peg_._1973.
- NAD + 3alpha,7alpha,12alpha,24-Tetrahydroxy-5beta-cholestanoyl-CoA <=> NADH + H+ + 3alpha,7alpha,12alpha-Trihydroxy-5beta-24-oxocholestanoyl-CoA in the cytosol. 3alpha,7alpha,12alpha,24-tetrahydroxy-5beta-cholestanoyl-CoA:NAD+ oxidoreductase (EC 1.1.1.35), encoded by 1624__SBML_DOT>SBML_DOT__peg_._1233.
- NAD + 3alpha,7alpha,24-Trihydroxy-5beta-cholestanoyl-CoA <=> NADH + H+ + 3alpha,7alpha-Dihydroxy-5beta-24-oxocholestanoyl-CoA in the cytosol. 3alpha,7alpha,24-trihydroxy-5beta-cholestanoyl-CoA:NAD+ oxidoreductase (EC 1.1.1.35), encoded by 1624__SBML_DOT>SBML_DOT__peg_._1233.
- Propionyl-CoA + Chenodeoxycholoyl-CoA <=> CoA + 3alpha,7alpha-Dihydroxy-5beta-24-oxocholestanoyl-CoA in the cytosol. Propanoyl-CoA:acetyl-CoA C-acyltransferase (EC 2.3.1.176), encoded by 1624__SBML_DOT>SBML_DOT__peg_._1973.

Genes: 1624__SBML_DOT>SBML_DOT__peg_._1969, 1624__SBML_DOT>SBML_DOT__peg_._929, 1624__SBML_DOT>SBML_DOT__peg_._1973, 1624__SBML_DOT>SBML_DOT__peg_._1233

Subsystem: Primary bile acid biosynthesis